Cardiolipin Biosynthesis CL(12:0/i-15:0/i-17:0/i-19:0) (SMP0194094)

Organism: Homo sapiens
Category: Metabolite Pathway / Metabolic

Reactions among these elements
1. Dihydroxyacetone phosphate + NADH => Glycerol 3-phosphate + NAD; enzyme: Glycerol-3-phosphate dehydrogenase [NAD(+)], cytoplasmic (GPD1)
2. Lauroyl-CoA + Glycerol 3-phosphate => Coenzyme A + LysoPA(12:0/0:0); enzyme: Glycerol-3-phosphate acyltransferase (GPAM), glycerol-3-phosphate acyltransferase

Proteins
Glycerol-3-phosphate dehydrogenase [NAD(+)], cytoplasmic (GPD1, P21695); 1-Acyl-sn-glycerol-3-phosphate acyltransferase epsilon (AGPAT5, Q9NUQ2); Phosphatidate cytidylyltransferase 2 (CDS2, O95674); CDP-diacylglycerol--glycerol-3-phosphate 3-phosphatidyltransferase, mitochondrial (PGS1, Q32NB8); Phosphatidylglycerophosphatase and protein-tyrosine phosphatase 1 (PTPMT1, Q8WUK0); Cardiolipin synthase (CRLS1, Q9UJA2); Glycerol-3-phosphate acyltransferase

Genes in the diagram
GPAM

Metabolites
CDP-DG(i-17:0/i-19:0); Coenzyme A; Cytidine monophosphate; Cytidine triphosphate; Dihydroxyacetone phosphate; Glycerol 3-phosphate; Hydrogen Ion; Isopentadecanoyl-CoA; Lauroyl-CoA; LysoPA(12:0/0:0); NAD; NADH; PG(16:0/16:0); Phosphate; Pyrophosphate; Water

Description
Cardiolipin (CL) is an important component of the inner mitochondrial membrane where it constitutes about 20% of the total lipid composition. It is essential for the optimal function of numerous enzymes that are involved in mitochondrial energy metabolism (Wikipedia). Cardiolipin biosynthesis occurs mainly in the mitochondria, but there also exists an alternative synthesis route for CDP-diacylglycerol that takes place in the endoplasmic reticulum. This second route may supplement this pathway. All membrane-localized enzymes are coloured dark green in the image. First, dihydroxyacetone phosphate (or glycerone phosphate) from glycolysis is used by the cytosolic enzyme glycerol-3-phosphate dehydrogenase [NAD(+)] to synthesize sn-glycerol 3-phosphate. Second, the mitochondrial outer membrane enzyme glycerol-3-phosphate acyltransferase esterifies an acyl-group to the sn-1 position of sn-glycerol 3-phosphate to form 1-acyl-sn-glycerol 3-phosphate (lysophosphatidic acid or LPA). Third, the enzyme 1-acyl-sn-glycerol-3-phosphate acyltransferase converts LPA into phosphatidic acid (PA or 1,2-diacyl-sn-glycerol 3-phosphate) by esterifying an acyl-group to the sn-2 position of the glycerol backbone. PA is then transferred to the inner mitochondrial membrane to continue cardiolipin synthesis. Fourth, magnesium-dependent phosphatidate cytidylyltransferase catalyzes the conversion of PA into CDP-diacylglycerol. Fifth, CDP-diacylglycerol--glycerol-3-phosphate 3-phosphatidyltransferase synthesizes phosphatidylglycerophosphate (PGP). Sixth, phosphatidylglycerophosphatase and protein-tyrosine phosphatase dephosphorylates PGP to form phosphatidylglycerol (PG). Last, cardiolipin synthase catalyzes the synthesis of cardiolipin by transferring a phosphatidyl group from a second CDP-diacylglycerol to PG. It requires a divalent metal cation cofactor.

References
PMID 16678169, PMID 21173190, PMID 22409430, PMID 16460752, PMID 24549054, PMID 7772607, PMID 14702039, PMID 17974005